RA9 (SystemsBioinformatics/pub-data): purine deoxyribonucleosides salvage
Organism: Pseudomonas putida KT2440
3 reactions and 2 genes.

- ATP + dGMP -> ADP + dGDP in the system. dGMP kinase;deoxyguanylate kinase (EC 2.7.4.13, 2.7.4.12), encoded by PP_5296.
- ATP + dGDP -> ADP + dGTP in the system. dGDP kinase (EC 2.7.4.6), encoded by PP_0849.
- ATP + dADP -> ADP + dATP in the system. dADP kinase (EC 2.7.4.6), encoded by PP_0849.